One subsystem of 1759399.3 (emmamglass/PATHGENN), a genome-scale metabolic model of Streptococcus sp. A12: 12 reactions and 16 genes.
The model file names no subsystems; reactions are grouped by the subsystem or pathway that their identifiers have in BiGG, VMH, KEGG or MetaCyc, so a group may be only a fragment of its pathway.
Gene identifiers with a prefix, such as stra:ATM98_07875, appear to be sequence matches in KEGG and can belong to other species.

1. chitobiose N-acetylglucosaminohydrolase, EC 3.2.1.52
   Chitobiose + H2O <-> 2 N-Acetyl-beta-D-glucosamine  (cytosol)
   Genes: stra:ATM98_07875 or sgw:D7D53_00670 or stra:ATM98_08375 or fbe:FF125_09250 or rmr:Rmar_0925 or sgw:D7D53_08765 or koa:H3L93_07785

2. UDP-N-acetylmuramate:NADP+ oxidoreductase, EC 1.1.1.158, 1.3.1.98
   UDP-MurNAc + NADP <-> NADPH + H+ + UDP-N-acetylglucosamine enolpyruvate  (cytosol)
   Genes: stra:ATM98_03510

3. UDP-N-acetylmuramate:NADP+ oxidoreductase, EC 1.1.1.158, 1.3.1.98
   UDP-MurNAc + NAD <-> NADH + H+ + UDP-N-acetylglucosamine enolpyruvate  (cytosol)
   Genes: stra:ATM98_03510

4. N-Acetyl-D-glucosamine 6-phosphate 2-epimerase, EC 5.1.3.9
   N-Acetyl-D-glucosamine 6-phosphate <-> N-Acetylmannosamine 6-phosphate  (cytosol)
   Genes: stra:ATM98_07320

5. N-Acetyl-D-glucosamine-6-phosphate amidohydrolase, EC 3.5.1.25
   H2O + N-Acetyl-D-glucosamine 6-phosphate <-> Acetate + D-Glucosamine phosphate  (cytosol)
   Genes: stra:ATM98_08965

6. Phosphoglucosamine Mutase, EC 5.4.2.10
   D-Glucosamine phosphate <-> D-Glucosamine1-phosphate  (cytosol)
   Genes: stra:ATM98_01255

7. Glucosamine-1-Phosphate N-Acetyltransferase, EC 2.3.1.157
   Acetyl-CoA + D-Glucosamine1-phosphate -> CoA + H+ + N-Acetyl-D-glucosamine1-phosphate  (cytosol)
   Genes: stra:ATM98_00770

8. Udp-N-Acetylglucosamine Diphosphorylase, EC 2.7.7.23
   N-Acetyl-D-glucosamine1-phosphate + UTP <-> PPi + UDP-N-acetylglucosamine  (cytosol)
   Genes: stra:ATM98_00770

9. Phosphoenolpyruvate:Udp-N-Acetyl-D-Glucosamine 1-Carboxyvinyl-Transferase, EC 2.5.1.7
   UDP-N-acetylglucosamine + Phosphoenolpyruvate -> UDP-N-acetylglucosamine enolpyruvate + Phosphate  (cytosol)
   Genes: stra:ATM98_01180 or stra:ATM98_03290

10. UDP-N-acetyl-D-glucosamine 2-epimerase, EC 5.1.3.14
   UDP-N-acetylglucosamine <-> UDP-N-acetyl-D-mannosamine  (cytosol)

11. D-Glucosamine-6-Phosphate Aminohydrolase (Ketol Isomerizing), EC 3.5.99.6
   H2O + D-Glucosamine phosphate <-> NH3 + 6-O-phosphonato-beta-D-fructofuranose  (cytosol)
   Genes: stra:ATM98_01020

12. N-Acetylneuraminate pyruvate-lyase (N-acetyl-D-mannosamine-forming), EC 4.1.3.3
   5-acetamido-3,5-dideoxy-D-glycero-beta-D-galacto-non-2-ulopyranosonate <-> N-Acetyl-D-mannosamine + Pyruvate  (cytosol)
   Genes: stra:ATM98_07350

Subsystem: Amino sugar and nucleotide sugar metabolism